Porphyrin and chlorophyll metabolism in Yarrowia lipolytica
Subsystem of v4.1.2 (Halion1/dFBA-Y.lipo), a genome-scale metabolic model of Yarrowia lipolytica. It holds 14 reactions and 13 genes.

1. 5-aminolevulinate synthase (y000081), EC 2.3.1.37
   H+ + L-glycine + succinyl-CoA → 5-aminolevulinate + CO2 + CoA  (mitochondrion)
   Genes: YALI0C06083g
   KEGG R00830
   Note: Reaction included due to orthology and bidirectional BLAST with S. cerevisiae gene, added by getModelFromHomology

2. glutamyl-tRNA synthetase (y000479), EC 6.1.1.17
   ATP + L-glutamate + tRNA(Glu) → AMP + diphosphate + Glu-tRNA(Glu)  (cytoplasm)
   Genes: YALI0E28468g
   KEGG R05578
   Note: Reaction included due to orthology and bidirectional BLAST with S. cerevisiae gene, added by getModelFromHomology

3. glutamyl-tRNA synthetase (y000480), EC 6.1.1.17
   ATP + L-glutamate + tRNA(Glu), mitchondrial → AMP + diphosphate + Glu-tRNA(Glu)  (mitochondrion)
   Genes: YALI0E17919g
   Evidence: PMID 7607232
   KEGG R05578
   Note: Reaction included due to orthology and bidirectional BLAST with S. cerevisiae gene, added by getModelFromHomology

4. porphobilinogen synthase (y000935), EC 4.2.1.24
   2 5-aminolevulinate → H+ + 2 H2O + porphobilinogen  (cytoplasm)
   Genes: YALI0F20790g
   KEGG R00036
   Note: Reaction included due to orthology and bidirectional BLAST with S. cerevisiae gene, added by getModelFromHomology

5. hydroxymethylbilane synthase (y000557), EC 2.5.1.61
   H2O + 4 porphobilinogen → 4 ammonium + preuroporphyrinogen  (cytoplasm)
   Genes: YALI0F26609g
   Note: Reaction included due to orthology and bidirectional BLAST with S. cerevisiae gene, added by getModelFromHomology

6. uroporphyrinogen-III synthase (y001083), EC 4.2.1.75
   preuroporphyrinogen → H2O + uroporphyrinogen III  (cytoplasm)
   Genes: YALI0F09449g
   KEGG R03165
   Note: Reaction included due to orthology with S. cerevisiae gene, added by getModelFromHomology

7. uroporphyrinogen decarboxylase (uroporphyrinogen III) (y001081), EC 4.1.1.37
   4 H+ + uroporphyrinogen III → 4 CO2 + coproporphyrinogen III  (cytoplasm)
   Genes: YALI0C01716g
   KEGG R03197
   Note: Reaction included due to orthology and bidirectional BLAST with S. cerevisiae gene, added by getModelFromHomology

8. coproporphyrinogen oxidase (O2 required) (y000304), EC 1.3.3.3
   coproporphyrinogen III + 2 H+ + oxygen → 2 CO2 + 2 H2O + protoporphyrinogen  (cytoplasm)
   Genes: YALI0E29975g
   KEGG R03220
   Note: Reaction included due to orthology and bidirectional BLAST with S. cerevisiae gene, added by getModelFromHomology

9. uroporphyrinogen methyltransferase (y001082), EC 2.1.1.107
   2 S-adenosyl-L-methionine + uroporphyrinogen III → H+ + precorrin-2 + 2 S-adenosyl-L-homocysteine  (cytoplasm)
   Genes: YALI0A01133g
   KEGG R03194
   Note: Reaction included due to orthology and bidirectional BLAST with S. cerevisiae gene, added by getModelFromHomology

10. sirohydrochlorin dehydrogenase (y000998), EC 1.3.1.76, 4.99.1.4
   NAD + precorrin-2 → H+ + NADH + sirohydrochlorin  (cytoplasm)
   Genes: YALI0E11385g
   Evidence: PMID 11980703
   Note: Reaction included due to orthology with S. cerevisiae gene, added by getModelFromHomology

11. sirohydrochlorin ferrochetalase (y000999), EC 1.3.1.76, 4.99.1.4
   iron + sirohydrochlorin → 3 H+ + siroheme  (cytoplasm)
   Genes: YALI0E11385g
   Evidence: PMID 11980703
   KEGG R02864
   Note: Reaction included due to orthology with S. cerevisiae gene, added by getModelFromHomology

12. protoporphyrinogen oxidase (y000942), EC 1.3.3.4
   3 oxygen + 2 protoporphyrinogen → 6 H2O + 2 protoporphyrin  (mitochondrion)
   Genes: YALI0D23331g
   KEGG R03222
   Note: Reaction included due to orthology with S. cerevisiae gene, added by getModelFromHomology

13. ferrochelatase (y000436), EC 4.99.1.1
   iron + protoporphyrin → ferroheme b + 2 H+  (mitochondrion)
   Genes: YALI0F19470g
   KEGG R00310
   Note: Reaction included due to orthology and bidirectional BLAST with S. cerevisiae gene, added by getModelFromHomology

14. Heme O synthase (y000531), EC 2.5.1.-
   farnesyl diphosphate + ferroheme b + H2O → diphosphate + heme o  (mitochondrion)
   Genes: YALI0F23727g
   Evidence: PMID 11788607
   KEGG R07411
   Note: Reaction included due to orthology and bidirectional BLAST with S. cerevisiae gene, added by getModelFromHomology

Genes: YALI0C06083g, YALI0E29975g, YALI0F19470g, YALI0E28468g, YALI0E17919g, YALI0F23727g, YALI0F26609g, YALI0F20790g, YALI0D23331g, YALI0E11385g, YALI0C01716g, YALI0A01133g, YALI0F09449g